A KEGG organism pathway
Organism: Yersinia pestis Angola (Prokaryotes > Bacteria > Enterobacteria > Yersinia)
Projected from a reference pathway through KEGG orthologs, so not all of it need apply to this organism.

Reaction sequence 1:
(1) ADP => dADP. dADP + Thioredoxin disulfide + H2O <=> Thioredoxin + ADP (R02017, EC 1.17.4.1). Catalysed by ribonucleoside-diphosphate reductase alpha chain: YpAngola_0034, nrdA (YpAngola_A1313), YpAngola_A3538; ribonucleoside-diphosphate reductase beta chain: nrdB (YpAngola_0054), YpAngola_A1314, YpAngola_A3537.
(2) dADP <=> dATP. ATP + dADP <=> ADP + dATP (R01137, EC 2.7.4.6). Catalysed by nucleoside-diphosphate kinase: ndk (YpAngola_A0422).
(3) New starting compound: GDP => dGDP. dGDP + Thioredoxin disulfide + H2O <=> GDP + Thioredoxin (R02019, EC 1.17.4.1). Catalysed by ribonucleoside-diphosphate reductase alpha chain: YpAngola_0034, nrdA, YpAngola_A3538; ribonucleoside-diphosphate reductase beta chain: nrdB, YpAngola_A1314, YpAngola_A3537.
(4) dGDP <=> dGTP. ATP + dGDP <=> ADP + dGTP (R01857, EC 2.7.4.6). Catalysed by nucleoside-diphosphate kinase: ndk.
(5) New starting compound: CDP => dCDP. dCDP + Thioredoxin disulfide + H2O <=> Thioredoxin + CDP (R02024, EC 1.17.4.1). Catalysed by ribonucleoside-diphosphate reductase alpha chain: YpAngola_0034, nrdA, YpAngola_A3538; ribonucleoside-diphosphate reductase beta chain: nrdB, YpAngola_A1314, YpAngola_A3537.
(6) dCDP <=> dCTP. ATP + dCDP <=> ADP + dCTP (R02326, EC 2.7.4.6). Catalysed by nucleoside-diphosphate kinase: ndk.
(7) New starting compound: UDP <=> dUDP. dUDP + Thioredoxin disulfide + H2O <=> Thioredoxin + UDP (R02018, EC 1.17.4.1). Catalysed by ribonucleoside-diphosphate reductase alpha chain: YpAngola_0034, nrdA, YpAngola_A3538; ribonucleoside-diphosphate reductase beta chain: nrdB, YpAngola_A1314, YpAngola_A3537.
(8) dUDP <=> dUTP. ATP + dUDP <=> ADP + dUTP (R02331, EC 2.7.4.6). Catalysed by nucleoside-diphosphate kinase: ndk.

Reaction sequence 2:
(1) UDP <=> dUDP. Reaction R02018 (YpAngola_0034, nrdA, YpAngola_A3538, nrdB, YpAngola_A1314, YpAngola_A3537), as in step 7 of reaction sequence 1.
(2) dUDP <=> dUTP. Reaction R02331 (ndk), as in step 8 of reaction sequence 1.
(3) dUTP => dUMP. dUTP + H2O <=> dUMP + Diphosphate (R02100, EC 3.6.1.23). Catalysed by dUTP diphosphatase: dut (YpAngola_A0053).
(4) dUMP => dTMP. dUMP + 5,10-Methylenetetrahydrofolate <=> Dihydrofolate + dTMP (R02101, EC 2.1.1.45). Catalysed by thymidylate synthase: thyA (YpAngola_A3238).
(5) dTMP => dTDP. ATP + dTMP <=> ADP + dTDP (R02094, EC 2.7.4.9). Catalysed by dTMP kinase: tmk (YpAngola_A3493).
(6) dTDP <=> dTTP. ATP + dTDP <=> ADP + dTTP (R02093, EC 2.7.4.6). Catalysed by nucleoside-diphosphate kinase: ndk.

Reaction sequence 3:
(1) IMP => Xanthosine 5'-phosphate. IMP + NAD+ + H2O <=> Xanthosine 5'-phosphate + NADH + H+ (R01130, EC 1.1.1.205). Catalysed by IMP dehydrogenase: guaB (YpAngola_A0409).
(2) Xanthosine 5'-phosphate => GMP. ATP + Xanthosine 5'-phosphate + Ammonia <=> AMP + Diphosphate + GMP (R01230, EC 6.3.5.2). Catalysed by GMP synthase (glutamine-hydrolysing): guaA (YpAngola_A0408). Alternatively: ATP + Xanthosine 5'-phosphate + L-Glutamine + H2O <=> AMP + Diphosphate + GMP + L-Glutamate (R01231, EC 6.3.5.2). Catalysed by GMP synthase (glutamine-hydrolysing): guaA.
(3) GMP <=> GDP. ATP + GMP <=> ADP + GDP (R00332, EC 2.7.4.8). Catalysed by guanylate kinase: gmk (YpAngola_A0045).
(4) GDP <=> GTP. ATP + GDP <=> ADP + GTP (R00330, EC 2.7.4.6). Catalysed by nucleoside-diphosphate kinase: ndk.

Reaction sequence 4:
(1) UMP <=> UDP. ATP + UMP <=> ADP + UDP (R00158, EC 2.7.4.22). Catalysed by uridylate kinase: pyrH (YpAngola_A3433).
(2) UDP <=> UTP. ATP + UDP <=> ADP + UTP (R00156, EC 2.7.4.6). Catalysed by nucleoside-diphosphate kinase: ndk.
(3) UTP => CTP. ATP + UTP + Ammonia <=> ADP + Orthophosphate + CTP (R00571, EC 6.3.4.2). Catalysed by CTP synthase: pyrG (YpAngola_A0980). Alternatively: ATP + UTP + L-Glutamine + H2O <=> ADP + Orthophosphate + CTP + L-Glutamate (R00573, EC 6.3.4.2). Catalysed by CTP synthase: pyrG.
(4) CTP <=> CDP. ATP + CDP <=> ADP + CTP (R00570, EC 2.7.4.6). Catalysed by nucleoside-diphosphate kinase: ndk.

Reaction sequence 5:
(1) IMP => N6-(1,2-Dicarboxyethyl)-AMP. GTP + IMP + L-Aspartate <=> GDP + Orthophosphate + N6-(1,2-Dicarboxyethyl)-AMP (R01135, EC 6.3.4.4). Catalysed by adenylosuccinate synthase: purA (YpAngola_A0694).
(2) N6-(1,2-Dicarboxyethyl)-AMP => AMP. N6-(1,2-Dicarboxyethyl)-AMP <=> Fumarate + AMP (R01083, EC 4.3.2.2). Catalysed by adenylosuccinate lyase: purB (YpAngola_A2853).
(3) AMP <=> ADP. ATP + AMP <=> 2 ADP (R00127, EC 2.7.4.3). Catalysed by adenylate kinase: adk (YpAngola_A2894).
(4) ADP <=> ATP. ATP + NDP <=> ADP + Nucleoside triphosphate (R00331, EC 2.7.4.6). Catalysed by nucleoside-diphosphate kinase: ndk.

Reaction sequence 6 (genes listed for only part of it):
(1) AMP => IMP. Reaction R00181. No gene is listed for this step.
(2) IMP => Inosine. IMP + H2O <=> Inosine + Orthophosphate (R01126, EC 3.1.3.5, 3.1.3.-). Catalysed by 5'-nucleotidase: nagD (YpAngola_A0335); 5'/3'-nucleotidase: surE (YpAngola_A0961); GMP/IMP 5'-nucleotidase: YpAngola_A3736.
(3) From the substrate of step 1: AMP => Adenosine. AMP + H2O <=> Adenosine + Orthophosphate (R00183, EC 3.1.3.5). Catalysed by 5'-nucleotidase: nagD; 5'/3'-nucleotidase: surE.
(4) Adenosine => Inosine. Adenosine + H2O <=> Inosine + Ammonia (R01560, EC 3.5.4.4). Catalysed by purine-nucleoside/S-methyl-5'-thioadenosine phosphorylase / adenosine deaminase: YpAngola_A3476.
(5) Inosine <=> Hypoxanthine. Inosine + Orthophosphate <=> Hypoxanthine + alpha-D-Ribose 1-phosphate (R01863, EC 2.4.2.1). Catalysed by purine-nucleoside phosphorylase: deoD (YpAngola_A0828); purine-nucleoside/S-methyl-5'-thioadenosine phosphorylase / adenosine deaminase: YpAngola_A3476; purine/pyrimidine-nucleoside phosphorylase: YpAngola_A3292.
(6) Hypoxanthine => Xanthine. Reaction R01768 or R01769. No gene is listed for this step.
(7) Xanthine => Urate. Reaction R02103 or R02107. No gene is listed for this step.

Reaction sequence 7 (genes listed for only part of it):
(1) GMP => Guanosine. GMP + H2O <=> Guanosine + Orthophosphate (R01227, EC 3.1.3.5, 3.1.3.-). Catalysed by 5'-nucleotidase: nagD; 5'/3'-nucleotidase: surE; GMP/IMP 5'-nucleotidase: YpAngola_A3736.
(2) Guanosine <=> Guanine. Guanosine + Orthophosphate <=> Guanine + alpha-D-Ribose 1-phosphate (R02147, EC 2.4.2.1). Catalysed by purine-nucleoside phosphorylase: deoD; purine-nucleoside/S-methyl-5'-thioadenosine phosphorylase / adenosine deaminase: YpAngola_A3476; purine/pyrimidine-nucleoside phosphorylase: YpAngola_A3292.
(3) Guanine => Xanthine. Reaction R01676. No gene is listed for this step.
(4) Xanthine => Urate. Reaction R02103 or R02107. No gene is listed for this step.

Further reactions:
* AMP => Adenine. AMP + H2O <=> Adenine + D-Ribose 5-phosphate (R00182, EC 3.2.2.4). Catalysed by pyrimidine/purine-5'-nucleotide nucleosidase: YpAngola_A3156.
* Adenine <=> AMP. AMP + Diphosphate <=> Adenine + 5-Phospho-alpha-D-ribose 1-diphosphate (R00190, EC 2.4.2.7). Catalysed by adenine phosphoribosyltransferase: apt (YpAngola_A2888), YpAngola_A4140.
* Hypoxanthine => IMP. IMP + Diphosphate <=> Hypoxanthine + 5-Phospho-alpha-D-ribose 1-diphosphate (R01132, EC 2.4.2.8). Catalysed by hypoxanthine phosphoribosyltransferase: hpt (YpAngola_A1019).
* GMP => IMP. IMP + Ammonia + NADP+ <=> GMP + NADPH + H+ (R01134, EC 1.7.1.7). Catalysed by GMP reductase: guaC (YpAngola_A1044).
* dGTP => Deoxyguanosine. dGTP + H2O <=> Deoxyguanosine + Triphosphate (R01856, EC 3.1.5.1). Catalysed by dGTPase: YpAngola_A0988.
* dGMP => Deoxyguanosine. dGMP + H2O <=> Deoxyguanosine + Orthophosphate (R01968, EC 3.1.3.5, 3.1.3.89). Catalysed by 5'-nucleotidase: nagD; 5'/3'-nucleotidase: surE; 5'-deoxynucleotidase: yfbR (YpAngola_A1820).
* Deoxyguanosine <=> Guanine. Deoxyguanosine + Orthophosphate <=> Guanine + 2-Deoxy-D-ribose 1-phosphate (R01969, EC 2.4.2.1). Catalysed by purine-nucleoside phosphorylase: deoD.
* Guanine => GMP. GMP + Diphosphate <=> Guanine + 5-Phospho-alpha-D-ribose 1-diphosphate (R01229, EC 2.4.2.22, 2.4.2.8). Catalysed by hypoxanthine phosphoribosyltransferase: hpt; xanthine phosphoribosyltransferase: gpt (YpAngola_A3304).
* dGMP <=> dGDP. ATP + dGMP <=> ADP + dGDP (R02090, EC 2.7.4.8). Catalysed by guanylate kinase: gmk.
* CMP => Cytosine. CMP + H2O <=> Cytosine + D-Ribose 5-phosphate (R00510, EC 3.2.2.10). Catalysed by pyrimidine/purine-5'-nucleotide nucleosidase: YpAngola_A3156.
* Cytosine => Uracil. Cytosine + H2O <=> Uracil + Ammonia (R00974, EC 3.5.4.1). Catalysed by cytosine/creatinine deaminase: codA (YpAngola_A3714).
* Uracil => UMP. UMP + Diphosphate <=> Uracil + 5-Phospho-alpha-D-ribose 1-diphosphate (R00966, EC 2.4.2.9). Catalysed by uracil phosphoribosyltransferase: upp (YpAngola_A3121).
* UMP => Uridine. UMP + H2O <=> Uridine + Orthophosphate (R00963, EC 3.1.3.5, 3.1.3.-). Catalysed by 5'-nucleotidase: nagD; 5'/3'-nucleotidase: surE; pyrimidine 5'-nucleotidase: YpAngola_A2289.
* Uridine => UMP. ATP + Uridine <=> ADP + UMP (R00964, EC 2.7.1.48). Catalysed by uridine kinase: udk (YpAngola_A3195).
* UMP => Uracil. UMP + H2O <=> Uracil + D-Ribose 5-phosphate (R12955, EC 3.2.2.10). Catalysed by pyrimidine/purine-5'-nucleotide nucleosidase: YpAngola_A3156.
* Uridine => UMP. GTP + Uridine <=> GDP + UMP (R00968, EC 2.7.1.48). Catalysed by uridine kinase: udk.
* Uridine <=> Uracil. Uridine + Orthophosphate <=> Uracil + alpha-D-Ribose 1-phosphate (R01876, EC 2.4.2.2, 2.4.2.3). Catalysed by uridine phosphorylase: udp (YpAngola_A3646); purine/pyrimidine-nucleoside phosphorylase: YpAngola_A3292.
* CMP => Cytidine. CMP + H2O <=> Cytidine + Orthophosphate (R00511, EC 3.1.3.5, 3.1.3.-). Catalysed by 5'-nucleotidase: nagD; 5'/3'-nucleotidase: surE; pyrimidine 5'-nucleotidase: YpAngola_A2289.
* Cytidine => CMP. ATP + Cytidine <=> ADP + CMP (R00513, EC 2.7.1.48). Catalysed by uridine kinase: udk.
* CMP <=> CDP. ATP + CMP <=> ADP + CDP (R00512, EC 2.7.4.25). Catalysed by CMP/dCMP kinase: cmk (YpAngola_A1954).
* Cytidine => CMP. GTP + Cytidine <=> GDP + CMP (R00517, EC 2.7.1.48). Catalysed by uridine kinase: udk.
* Cytidine => Uridine. Cytidine + H2O <=> Uridine + Ammonia (R01878, EC 3.5.4.5). Catalysed by cytidine deaminase: cdd (YpAngola_A3023).
* Cytidine <=> Cytosine. Cytidine + Orthophosphate <=> Cytosine + alpha-D-Ribose 1-phosphate (R02296, EC 2.4.2.2). Catalysed by purine/pyrimidine-nucleoside phosphorylase: YpAngola_A3292.
* dCTP => dCMP. dCTP + H2O <=> dCMP + Diphosphate (R01668, EC 3.6.1.65). Catalysed by (d)CTP diphosphatase: nudG (YpAngola_A2341).
* dUMP => dUDP. ATP + dUMP <=> ADP + dUDP (R02098, EC 2.7.4.9). Catalysed by dTMP kinase: tmk.
* dUMP => Deoxyuridine. dUMP + H2O <=> Deoxyuridine + Orthophosphate (R02102, EC 3.1.3.5, 3.1.3.89, 3.1.3.-). Catalysed by 5'-nucleotidase: nagD; 5'/3'-nucleotidase: surE; 5'-deoxynucleotidase: yfbR; pyrimidine 5'-nucleotidase: YpAngola_A2289.
* Deoxyuridine => dUMP. ATP + Deoxyuridine <=> ADP + dUMP (R02099, EC 2.7.1.21). Catalysed by thymidine kinase: tdk (YpAngola_A2166).
* dCMP => Deoxycytidine. dCMP + H2O <=> Deoxycytidine + Orthophosphate (R01664, EC 3.1.3.5, 3.1.3.89, 3.1.3.-). Catalysed by 5'-nucleotidase: nagD; 5'/3'-nucleotidase: surE; 5'-deoxynucleotidase: yfbR; pyrimidine 5'-nucleotidase: YpAngola_A2289.
* dCMP <=> dCDP. ATP + dCMP <=> ADP + dCDP (R01665, EC 2.7.4.25). Catalysed by CMP/dCMP kinase: cmk.
* Deoxycytidine => Deoxyuridine. Deoxycytidine + H2O <=> Deoxyuridine + Ammonia (R02485, EC 3.5.4.5). Catalysed by cytidine deaminase: cdd.
* dCTP => dUTP. dCTP + H2O <=> dUTP + Ammonia (R02325, EC 3.5.4.13). Catalysed by dCTP deaminase: dcd (YpAngola_A3194).
* dTMP => Thymidine. dTMP + H2O <=> Thymidine + Orthophosphate (R01569, EC 3.1.3.5, 3.1.3.89, 3.1.3.-). Catalysed by 5'-nucleotidase: nagD; 5'/3'-nucleotidase: surE; 5'-deoxynucleotidase: yfbR; pyrimidine 5'-nucleotidase: YpAngola_A2289.
* Thymidine => dTMP. ATP + Thymidine <=> ADP + dTMP (R01567, EC 2.7.1.21). Catalysed by thymidine kinase: tdk.
* dTMP => Thymine. dTMP + H2O <=> Thymine + 2-Deoxy-D-ribose 1-phosphate (R12956, EC 3.2.2.10). Catalysed by pyrimidine/purine-5'-nucleotide nucleosidase: YpAngola_A3156.
* Thymidine <=> Thymine. Thymidine + Orthophosphate <=> Thymine + 2-Deoxy-D-ribose 1-phosphate (R01570, EC 2.4.2.2, 2.4.2.4). Catalysed by thymidine phosphorylase: deoA (YpAngola_A0830); purine/pyrimidine-nucleoside phosphorylase: YpAngola_A3292.
* dTTP => dTMP. dTTP + H2O <=> dTMP + Diphosphate (R11323, EC 3.6.1.9, 3.6.1.-). Catalysed by nucleoside triphosphate diphosphatase: YpAngola_A0982; nucleoside triphosphate pyrophosphatase: maf2 (YpAngola_A1195).
* Inosine <=> IMP. ATP + Inosine <=> ADP + IMP (R01131, EC 2.7.1.73). Catalysed by inosine kinase: gsk (YpAngola_A1258).
* Adenosine <=> Adenine. Adenosine + Orthophosphate <=> Adenine + alpha-D-Ribose 1-phosphate (R01561, EC 2.4.2.1). Catalysed by purine-nucleoside phosphorylase: deoD; purine-nucleoside/S-methyl-5'-thioadenosine phosphorylase / adenosine deaminase: YpAngola_A3476; purine/pyrimidine-nucleoside phosphorylase: YpAngola_A3292.
* Xanthine => Xanthosine 5'-phosphate. Xanthosine 5'-phosphate + Diphosphate <=> Xanthine + 5-Phospho-alpha-D-ribose 1-diphosphate (R02142, EC 2.4.2.22, 2.4.2.8). Catalysed by hypoxanthine phosphoribosyltransferase: hpt; xanthine phosphoribosyltransferase: gpt.
* Xanthosine 5'-phosphate => Xanthosine. Xanthosine 5'-phosphate + H2O <=> Xanthosine + Orthophosphate (R02719, EC 3.1.3.5). Catalysed by 5'-nucleotidase: nagD; 5'/3'-nucleotidase: surE.
* Xanthosine <=> Xanthine. Xanthosine + Orthophosphate <=> Xanthine + alpha-D-Ribose 1-phosphate (R02297, EC 2.4.2.1). Catalysed by purine-nucleoside phosphorylase: deoD; purine/pyrimidine-nucleoside phosphorylase: YpAngola_A3292.
* ATP => AMP. ATP + H2O <=> AMP + Diphosphate (R00087, EC 3.6.1.9). Catalysed by nucleoside triphosphate diphosphatase: YpAngola_A0982.
* ATP => dATP. ATP + Formate <=> dATP + CO2 + H2O (R11634, EC 1.1.98.6). Catalysed by ribonucleoside-triphosphate reductase (formate): nrdD (YpAngola_A4035).
* GTP => GMP. GTP + H2O <=> GMP + Diphosphate (R00426, EC 3.6.1.9). Catalysed by nucleoside triphosphate diphosphatase: YpAngola_A0982.
* GTP => dGTP. GTP + Formate <=> dGTP + CO2 + H2O (R11633, EC 1.1.98.6). Catalysed by ribonucleoside-triphosphate reductase (formate): nrdD.
* UTP => UMP. UTP + H2O <=> UMP + Diphosphate (R00662, EC 3.6.1.9, 3.6.1.-). Catalysed by nucleoside triphosphate diphosphatase: YpAngola_A0982; nucleoside triphosphate pyrophosphatase: maf2; UTP pyrophosphatase: YpAngola_A1097.
* UTP => dUTP. UTP + Formate <=> dUTP + CO2 + H2O (R11635, EC 1.1.98.6). Catalysed by ribonucleoside-triphosphate reductase (formate): nrdD.
* CTP => CMP. CTP + H2O <=> CMP + Diphosphate (R00515, EC 3.6.1.65, 3.6.1.9, 3.6.1.-). Catalysed by nucleoside triphosphate diphosphatase: YpAngola_A0982; nucleoside triphosphate pyrophosphatase: maf2; (d)CTP diphosphatase: nudG.
* CTP => dCTP. CTP + Formate <=> dCTP + CO2 + H2O (R11636, EC 1.1.98.6). Catalysed by ribonucleoside-triphosphate reductase (formate): nrdD.
* Guanosine <=> GMP. ATP + Guanosine <=> ADP + GMP (R01228, EC 2.7.1.73). Catalysed by inosine kinase: gsk.
* XTP => Xanthosine 5'-phosphate. XTP + H2O <=> Xanthosine 5'-phosphate + Diphosphate (R02720, EC 3.6.1.66). Catalysed by XTP/dITP diphosphohydrolase: rdgB (YpAngola_A0142).
* dIDP <=> dITP. ATP + dIDP <=> ADP + dITP (R03530, EC 2.7.4.6). Catalysed by nucleoside-diphosphate kinase: ndk.
* dITP => 2'-Deoxyinosine 5'-phosphate. dITP + H2O <=> 2'-Deoxyinosine 5'-phosphate + Diphosphate (R03531, EC 3.6.1.66). Catalysed by XTP/dITP diphosphohydrolase: rdgB.
* 2'-Deoxyinosine 5'-phosphate => Deoxyinosine. 2'-Deoxyinosine 5'-phosphate + H2O <=> Deoxyinosine + Orthophosphate (R12958, EC 3.1.3.5, 3.1.3.89). Catalysed by 5'-nucleotidase: nagD; 5'/3'-nucleotidase: surE; 5'-deoxynucleotidase: yfbR.
* Deoxyinosine <=> Hypoxanthine. Deoxyinosine + Orthophosphate <=> Hypoxanthine + 2-Deoxy-D-ribose 1-phosphate (R02748, EC 2.4.2.1). Catalysed by purine-nucleoside phosphorylase: deoD.
* XTP => XDP. XTP + H2O <=> XDP + Orthophosphate (R12589, EC 3.6.1.73). Catalysed by inosine/xanthosine triphosphatase: YpAngola_A0816.
* ITP => IDP. ITP + H2O <=> IDP + Orthophosphate (R00719, EC 3.6.1.73). Catalysed by inosine/xanthosine triphosphatase: YpAngola_A0816.
* IDP <=> ITP. ATP + IDP <=> ADP + ITP (R00722, EC 2.7.4.6). Catalysed by nucleoside-diphosphate kinase: ndk.
* dAMP <=> dADP. ATP + dAMP <=> ADP + dADP (R01547, EC 2.7.4.3). Catalysed by adenylate kinase: adk.
* dAMP => Deoxyadenosine. dAMP + H2O <=> Deoxyadenosine + Orthophosphate (R02088, EC 3.1.3.5, 3.1.3.89). Catalysed by 5'-nucleotidase: nagD; 5'/3'-nucleotidase: surE; 5'-deoxynucleotidase: yfbR.
* Deoxyadenosine <=> Adenine. Deoxyadenosine + Orthophosphate <=> Adenine + 2-Deoxy-D-ribose 1-phosphate (R02557, EC 2.4.2.1). Catalysed by purine-nucleoside phosphorylase: deoD.

This pathway is Nucleotide metabolism - Yersinia pestis Angola.
KEGG pathway ypg01232
Class: Pathway map

Modules complete in this genome:
* Adenine ribonucleotide biosynthesis, IMP => ADP,ATP (M00049)
* Guanine ribonucleotide biosynthesis, IMP => GDP,GTP (M00050)
* Pyrimidine ribonucleotide biosynthesis, UMP => UDP/UTP,CDP/CTP (M00052)
* Deoxyribonucleotide biosynthesis, ADP/GDP/CDP/UDP => dATP/dGTP/dCTP/dUTP (M00053)
* Pyrimidine deoxyribonucleotide biosynthesis, UDP => dTTP (M00938)
